DP (cumbof/muODE): pinoresinol degradation
Organism: an organism or community that the file does not name
3 reactions and 1 gene.

1. 3-oxoadipate:NAD+ oxidoreductase, EC 1.3.1.32
   H+ + NADH + Maleylacetate → NAD + 3-Oxoadipate  (cytosol)
   Genes: DS996359_1_158

2. 3-oxoadipate:NADP+ oxidoreductase, EC 1.3.1.32
   H+ + NADPH + Maleylacetate → NADP + 3-Oxoadipate  (cytosol)
   Genes: DS996359_1_158

3. maleylacetate reductase, EC 1.3.1.32
   H+ + NADH + 5-Methylmaleylacetate → NAD + 2-Methyl-3-oxoadipate  (cytosol)
   Genes: DS996359_1_158